BF (cumbof/muODE): ppGpp biosynthesis
Organism: an organism or community that the file does not name
16 reactions and 3 genes.

1. ATP:2'-deoxy-5-hydroxymethylcytidine-5'-diphosphate phosphotransferase, EC 2.7.4.6
   ATP + 2'-Deoxy-5-hydroxymethylcytidine-5'-diphosphate <-> ADP + 2'-Deoxy-5-hydroxymethylcytidine-5'-triphosphate  (cytosol)
   Genes: CR626927_1_3670

2. ATP:UDP phosphotransferase, EC 2.7.4.6
   ATP + UDP <-> ADP + UTP  (cytosol)
   Genes: CR626927_1_3670

3. ATP:GDP phosphotransferase, EC 2.7.4.6
   ATP + GDP <-> ADP + GTP  (cytosol)
   Genes: CR626927_1_3670

4. ATP:nucleoside-diphosphate phosphotransferase, EC 2.7.4.6
   ATP + NDP <-> ADP + NTP  (cytosol)
   Genes: CR626927_1_3670

5. ATP:GTP 3'-diphosphotransferase, EC 2.7.6.5
   ATP + GTP -> 2 H+ + AMP + Guanosine 5'-triphosphate,3'-diphosphate  (cytosol)
   Genes: CR626927_1_2132 or CR626927_1_659

6. Guanosine 3'-diphosphate 5'-triphosphate 5'-phosphohydrolase, EC 3.6.1.40
   H2O + Guanosine 5'-triphosphate,3'-diphosphate -> H+ + Phosphate + Guanosine 3',5'-bis(diphosphate)  (cytosol)

7. guanosine-3',5'-bis(diphosphate) 3'-diphosphohydrolase, EC 3.1.7.2
   H2O + Guanosine 3',5'-bis(diphosphate) -> PPi + GDP  (cytosol)
   Genes: CR626927_1_2132 or CR626927_1_659

8. ATP:CDP phosphotransferase, EC 2.7.4.6
   ATP + CDP <-> ADP + CTP  (cytosol)
   Genes: CR626927_1_3670

9. ATP:IDP phosphotransferase, EC 2.7.4.6
   ATP + IDP <-> ADP + ITP  (cytosol)
   Genes: CR626927_1_3670

10. ATP:dADP phosphotransferase, EC 2.7.4.6
   ATP + dADP <-> ADP + dATP  (cytosol)
   Genes: CR626927_1_3670

11. ATP:dGDP phosphotransferase, EC 2.7.4.6
   ATP + dGDP <-> ADP + dGTP  (cytosol)
   Genes: CR626927_1_3670

12. ATP:dTDP phosphotransferase, EC 2.7.4.6
   ATP + dTDP <-> ADP + TTP  (cytosol)
   Genes: CR626927_1_3670

13. ATP:dCDP phosphotransferase, EC 2.7.4.6
   ATP + dCDP <-> ADP + dCTP  (cytosol)
   Genes: CR626927_1_3670

14. ATP:dUDP phosphotransferase, EC 2.7.4.6
   ATP + dUDP <-> ADP + dUTP  (cytosol)
   Genes: CR626927_1_3670

15. ATP:dIDP phosphotransferase, EC 2.7.4.6
   ATP + dIDP <-> ADP + dITP  (cytosol)
   Genes: CR626927_1_3670

16. GDP diphosphokinase, EC 2.7.6.5
   ATP + GDP -> 2 H+ + AMP + Guanosine 3',5'-bis(diphosphate)  (cytosol)
   Genes: CR626927_1_2132 or CR626927_1_659